AGORA2 Escherichia coli NE1487: genome-scale metabolic model of Escherichia coli NE1487 (version 2.01)
AGORA2 reconstructs the metabolism of human-associated microbes: drafts from KBase/ModelSEED refined with the DEMETER pipeline (Heinken et al. 2023, PMID 36658342).

The model has 3581 reactions, 3131 metabolites and 1383 genes. Metabolites by compartment: cytosol 2021, extracellular space 555, periplasm 555.

Subsystems (reactions, genes):
- Transport, periplasmatic: 1140, 0
- Exchange/demand reaction: 575, 119
- Glycerophospholipid metabolism: 205, 75
- Drug metabolism: 184, 5
- Fatty acid synthesis: 132, 14
- Nucleotide interconversion: 86, 72
- Arginine and proline metabolism: 45, 73
- Cell wall biosynthesis: 39, 37
- Reactions with no subsystem: 39, 21
- Glycolysis/gluconeogenesis: 38, 63
- Xenobiotics metabolism: 37, 41
- Pyruvate metabolism: 34, 64
- Phenylalanine metabolism: 33, 36
- Fructose and mannose metabolism: 33, 58
- Valine, leucine, and isoleucine metabolism: 31, 33
- Methionine and cysteine metabolism: 30, 41
- Lipopolysaccharide biosynthesis: 30, 33
- Folate metabolism: 29, 32
- Ubiquinone and other terpenoid-quinone biosynthesis: 28, 18
- Pentose phosphate pathway: 27, 36
- Pentose and glucuronate interconversions: 27, 44
- Starch and sucrose metabolism: 27, 28
- Citric acid cycle: 24, 36
- Flavonoid, isoflavonoid, and polyphenol metabolism: 24, 21
- Pyrimidine synthesis: 23, 22
- Lysine metabolism: 21, 22
- Fatty acid oxidation: 21, 22
- Vitamin B12 metabolism: 21, 16
- Glycine, serine, alanine, and threonine metabolism: 21, 33
- NAD metabolism: 20, 26
- Terpenoid backbone biosynthesis: 20, 17
- Biotin metabolism: 19, 13
- Propanoate metabolism: 18, 32
- Tryptophan metabolism: 18, 25
- Aminosugar metabolism: 18, 29
- Peptide metabolism: 18, 11
- Purine catabolism: 17, 25
- Histidine metabolism: 17, 21
- Pyrimidine catabolism: 16, 18
- Glyoxylate and dicarboxylate metabolism: 16, 34
- Miscellaneous: 16, 31
- Vitamin B6 metabolism: 15, 21
- Vitamin B2 metabolism: 15, 20
- Thiamine metabolism: 15, 22
- Galactose metabolism: 15, 21
- Alanine and aspartate metabolism: 14, 19
- CoA synthesis: 13, 12
- Purine synthesis: 13, 13
- Sphingolipid metabolism: 13, 8
- Glutathione metabolism: 12, 24
- Glutamate metabolism: 12, 24
- Sulfur metabolism: 12, 21
- Inositol phosphate metabolism: 11, 10
- Tyrosine metabolism: 9, 15
- Urea cycle: 9, 19
- Heme synthesis: 9, 11
- Ascorbate and aldarate metabolism: 8, 13
- Butanoate metabolism: 8, 7
- Beta-alanine metabolism: 8, 18
- N-glycan degradation: 8, 9
- Nitrogen metabolism: 7, 6
- Bile acid metabolism: 6, 2
- Plant polysaccharide degradation: 6, 5
- Nucleotide sugar metabolism: 6, 10
- Others: 6, 8
- Methane metabolism: 5, 6
- Cholesterol metabolism: 5, 6
- O-glycan degradation: 5, 3
- Naphthalene degradation: 5, 3
- Unassigned: 5, 8
- Aminobenzoate degradation: 4, 7
- Nucleotide salvage pathway: 4, 6
- Phenylpropanoid biosynthesis: 4, 2
- Squalene and cholesterol synthesis: 4, 7
- Geraniol degradation: 4, 8
- Vitamin A metabolism: 4, 9
- Fluorobenzoate degradation: 3, 1
- Benzoate degradation: 3, 2
- Tetrahydrobiopterin metabolism: 3, 2
- Primary amine metabolism: 3, 4
- Fatty acid biosynthesis: 3, 2
- Taurine and hypotaurine metabolism: 3, 7
- ROS detoxification: 3, 12
- Polycyclic aromatic hydrocarbon degradation: 2, 1
- Zeatin biosynthesis: 2, 2
- Toluene degradation: 2, 3
- Atrazine degradation: 2, 2
- Oxidative phosphorylation: 2, 3
- Steroid metabolism: 2, 4
- Biosynthesis of siderophore group nonribosomal peptides: 2, 3
- Polyketide sugar unit biosynthesis: 2, 2
- Diterpenoid biosynthesis: 2, 1
- tRNA Charging: 2, 3
- Bile acid synthesis: 2, 7
- Histone phosphorylation: 2, 5
- Limonene and pinene degradation: 2, 2
- CoA catabolism: 2, 3
- Isoquinoline alkaloid biosynthesis: 2, 3
- Selenoamino acid metabolism: 2, 4
- Carbon fixation pathways in prokaryotes: 1, 4
- Glycine, serine and threonine metabolism: 1, 1
- Transport, extracellular: 1, 0
- C5-branched dibasic acid metabolism: 1, 2
- Nicotine degradation: 1, 1
- Heparan sulfate degradation: 1, 2
- Glycosphingolipid metabolism: 1, 2
- Arachidonic acid metabolism: 1, 2
- D-Arginine and D-ornithine metabolism: 1, 2
- Cyanoamino acid metabolism: 1, 2
- Lipoate metabolism: 1, 1
- Carbon fixation in photosynthetic organisms: 1, 1